One subsystem of AGORA2 Lactobacillus paracasei T71499, a genome-scale metabolic model of Lactobacillus paracasei T71499, version 2.01: 7 reactions and 3 genes.
Reactions are grouped by the subsystem they have in other AGORA2 strains.

1. 7alpha,12alpha-dihydroxy-3-oxochol-4-enoate hydro-lyase
   7alpha,12alpha-Dihydroxy-3-oxochol-4-enoate ⇌ H2O + 12alpha-Hydroxy-3-oxochola-4,6-dienoate  (cytoplasm)
   Genes: WP_003659618.1

2. Glycochenodeoxycholate hydrolysis by bile salt hydrolase (EC 3.5.1.24)
   glycochenodeoxycholate + H2O → chenodeoxycholate + Glycine + H+  (extracellular)
   Genes: LCAT71499_RS11685 or WP_003577710.1

3. Glycocholate hydrolysis by bile salt hydrolase (EC 3.5.1.24)
   glycocholate + H2O → Cholate + Glycine + H+  (extracellular)
   Genes: WP_003577710.1 or LCAT71499_RS11685

4. Glycodeoxycholate hydrolysis by bile salt hydrolase (EC 3.5.1.24)
   Glycodeoxycholic Acid + H2O → deoxycholic acid + Glycine + H+  (extracellular)
   Genes: WP_003577710.1 or LCAT71499_RS11685

5. Taurochenodeoxycholate hydrolysis by bile salt hydrolase (EC 3.5.1.24, EC 3.5.1.74)
   H2O + taurochenodeoxycholate → chenodeoxycholate + H+ + Taurine  (extracellular)
   Genes: WP_003577710.1 or LCAT71499_RS11685

6. Taurocholate hydrolysis by bile salt hydrolase (EC 3.5.1.24)
   H2O + taurocholate → Cholate + H+ + Taurine  (extracellular)
   Genes: WP_003577710.1 or LCAT71499_RS11685

7. Taurodeoxycholate hydrolysis by bile salt hydrolase (EC 3.5.1.24)
   H2O + Taurodeoxycholic acid → deoxycholic acid + Taurine  (extracellular)
   Genes: WP_003577710.1 or LCAT71499_RS11685

Genes: WP_003659618.1, LCAT71499_RS11685, WP_003577710.1

Subsystem: Bile acid metabolism